Nicotinate and nicotinamide metabolism in Fusobacterium periodonticum
Subsystem of 860.19 (emmamglass/PATHGENN), a genome-scale metabolic model of Fusobacterium periodonticum. It holds 12 reactions and 13 genes.
The model file names no subsystems; reactions are grouped by the subsystem or pathway that their identifiers have in BiGG, VMH, KEGG or MetaCyc, so a group may be only a fragment of its pathway.
The model names genes by KEGG entries, such as smf:Smon_0517. These are probably homologs, not this organism's own genes.

1. ATP:N-ribosylnicotinamide 5'-phosphotransferase (rxn01671_c), EC 2.7.1.22
   N-Ribosylnicotinamide + ATP ⇌ ADP + H+ + Nicotinamide ribonucleotide  (cytosol)
   Genes: smf:Smon_0517

2. Atp:Nicotinamide-Nucleotide Adenylyltransferase, Nucleus (rxn35311_c), EC 2.7.7.1, 2.7.7.18
   Nicotinamide ribonucleotide + ATP ⇌ NAD + PPi  (cytosol)
   Genes: smf:Smon_0517 or fpei:C4N17_06715 or clt:CM240_1495

3. Nicotinamide-D-ribonucleotide amidohydrolase (rxn01669_c), EC 3.5.1.42
   H2O + Nicotinamide ribonucleotide ⇌ NH3 + Nicotinate ribonucleotide  (cytosol)
   Genes: fpei:C4N17_02205

4. Atp:Nicotinamide-Nucleotide Adenylyltransferase, Nucleus (rxn35310_c), EC 2.7.7.1, 2.7.7.18
   Nicotinate ribonucleotide + ATP → Deamido-NAD + PPi  (cytosol)
   Genes: smf:Smon_0517 or fpei:C4N17_06715 or clt:CM240_1495

5. Nad(+) Synthetase (rxn32216_c), EC 6.3.1.5, 6.3.5.1
   ATP + NH3 + Deamido-NAD → NAD + PPi + AMP + 2 H+  (cytosol)
   Genes: fpei:C4N17_04825

6. Nicotinate Phosphoribosyltransferase (rxn31946_c), EC 2.4.2.11
   PPi + Nicotinate ribonucleotide ⇌ PRPP + Niacin  (cytosol)
   Genes: aaxa:NCTC10138_01451 or fpei:C4N17_00880

7. Nicotinate D-ribonucleoside:orthophosphate ribosyltransferase (rxn01647_c), EC 2.4.2.1
   Nicotinate D-ribonucleoside + Phosphate ⇌ Niacin + H+ + Ribose 1-phosphate  (cytosol)
   Genes: fpei:C4N17_08260 or apv:Apar_0977

8. N-Ribosylnicotinamide:orthophosphate ribosyltransferase (rxn01646_c), EC 2.4.2.1
   Phosphate + N-Ribosylnicotinamide ⇌ Nicotinamide + H+ + Ribose 1-phosphate  (cytosol)
   Genes: fpei:C4N17_08260 or apv:Apar_0977

9. Nicotinamide-D-Ribonucleotide:Diphosphate Phospho-Alpha-D-Ribosyltransferase (rxn00941_c), EC 2.4.2.12
   PPi + Nicotinamide ribonucleotide → PRPP + Nicotinamide  (cytosol)

10. Rxnbwi-19.X (rxn38696_c), EC 2.7.1.23
   ATP + NAD ⇌ NADP + ADP + H+  (cytosol)
   Genes: actn:L083_6440 or fpei:C4N17_04125

11. L-Aspartate Oxidase (rxn20003_c), EC 1.4.3.16
   O2 + L-Aspartate → H2O2 + Iminoaspartate  (cytosol)
   Genes: fpei:C4N17_10895

12. Quinolinate Synthase (rxn20661_c), EC 2.5.1.72
   Iminoaspartate + Glycerone-phosphate → Quinolinate + 2 H2O + Phosphate + H+  (cytosol)
   Genes: fpei:C4N17_10900

Genes: smf:Smon_0517, fpei:C4N17_06715, clt:CM240_1495, fpei:C4N17_02205, fpei:C4N17_04825, fpei:C4N17_10900, actn:L083_6440, fpei:C4N17_04125, fpei:C4N17_08260, apv:Apar_0977, fpei:C4N17_10895, aaxa:NCTC10138_01451, fpei:C4N17_00880